Lactobacillus casei strain P3 (Tjmoutinho/Lactobacillus): Transport (part 1 of 2)
Organism: Lacticaseibacillus casei
111 reactions and 117 genes.
The model file names no subsystems; reactions are grouped by the subsystem or pathway that their identifiers have in BiGG, VMH, KEGG or MetaCyc, so a group may be only a fragment of its pathway.

- 2 H+ [cytosol] + H2 [cytosol] + Ubiquinone-8 [cytosol] -> 2 H+ [extracellular] + Ubiquinol-8 [cytosol]. hydrogenase (ubiquinone-8: 2 protons) (EC 1.18.99.1), encoded by 1582__SBML_DOThSBML_DOT__peg_._1909 or 1582__SBML_DOThSBML_DOT__peg_._535 or 1582__SBML_DOThSBML_DOT__peg_._536.
- H2O [cytosol] + ATP [cytosol] + L-methionine R-oxide [extracellular] -> ADP [cytosol] + Phosphate [cytosol] + H+ [cytosol] + L-methionine R-oxide [cytosol]. L-methionine R-oxide transport via ABC system, encoded by (1582__SBML_DOThSBML_DOT__peg_._122 or 1582__SBML_DOThSBML_DOT__peg_._125 or 1582__SBML_DOThSBML_DOT__peg_._493 or 1582__SBML_DOThSBML_DOT__peg_._829) and 1582__SBML_DOThSBML_DOT__peg_._127.
- H2O [cytosol] + ATP [cytosol] + Pb [cytosol] -> ADP [cytosol] + Phosphate [cytosol] + H+ [cytosol] + Pb [extracellular]. Lead (Pb+2) ABC transporter, encoded by 1582__SBML_DOThSBML_DOT__peg_._1525 or 1582__SBML_DOThSBML_DOT__peg_._1627 or 1582__SBML_DOThSBML_DOT__peg_._2864.
- Glycine [extracellular] + H+ [extracellular] <-> Glycine [cytosol] + H+ [cytosol]. glycine transport in/out via proton symport (EC 2.A.3.1.-), encoded by 1582__SBML_DOThSBML_DOT__peg_._2476.
- H2O [cytosol] + ATP [cytosol] + L-alanylglycine [extracellular] -> ADP [cytosol] + Phosphate [cytosol] + H+ [cytosol] + L-alanylglycine [cytosol]. oligopeptide-transporting ATPase (EC 3.6.3.23, 3.A.1.5.-), encoded by (1582__SBML_DOThSBML_DOT__peg_._1765 or 1582__SBML_DOThSBML_DOT__peg_._2275 or 1582__SBML_DOThSBML_DOT__peg_._678) or (1582__SBML_DOThSBML_DOT__peg_._1767 or 1582__SBML_DOThSBML_DOT__peg_._2277 or 1582__SBML_DOThSBML_DOT__peg_._681) or (1582__SBML_DOThSBML_DOT__peg_._1766 or 1582__SBML_DOThSBML_DOT__peg_._2274 or 1582__SBML_DOThSBML_DOT__peg_._679) or (1582__SBML_DOThSBML_DOT__peg_._153 or 1582__SBML_DOThSBML_DOT__peg_._1769 or 1582__SBML_DOThSBML_DOT__peg_._1770 or 1582__SBML_DOThSBML_DOT__peg_._2278 or 1582__SBML_DOThSBML_DOT__peg_._2703 or 1582__SBML_DOThSBML_DOT__peg_._2704 or 1582__SBML_DOThSBML_DOT__peg_._3069 or 1582__SBML_DOThSBML_DOT__peg_._962).
- H2O [cytosol] + ATP [cytosol] + ala-L-Thr-L [extracellular] -> ADP [cytosol] + Phosphate [cytosol] + H+ [cytosol] + ala-L-Thr-L [cytosol]. Dipeptide transport via ABC system (ala-thr) (EC 3.A.1.5.-), encoded by (1582__SBML_DOThSBML_DOT__peg_._1765 or 1582__SBML_DOThSBML_DOT__peg_._2275 or 1582__SBML_DOThSBML_DOT__peg_._678) or (1582__SBML_DOThSBML_DOT__peg_._1767 or 1582__SBML_DOThSBML_DOT__peg_._2277 or 1582__SBML_DOThSBML_DOT__peg_._681) or (1582__SBML_DOThSBML_DOT__peg_._1766 or 1582__SBML_DOThSBML_DOT__peg_._2274 or 1582__SBML_DOThSBML_DOT__peg_._679) or (1582__SBML_DOThSBML_DOT__peg_._153 or 1582__SBML_DOThSBML_DOT__peg_._1769 or 1582__SBML_DOThSBML_DOT__peg_._1770 or 1582__SBML_DOThSBML_DOT__peg_._2278 or 1582__SBML_DOThSBML_DOT__peg_._2703 or 1582__SBML_DOThSBML_DOT__peg_._2704 or 1582__SBML_DOThSBML_DOT__peg_._3069 or 1582__SBML_DOThSBML_DOT__peg_._962).
- H2O [cytosol] + ATP [cytosol] + ala-L-glu-L [extracellular] -> ADP [cytosol] + Phosphate [cytosol] + H+ [cytosol] + ala-L-glu-L [cytosol]. Dipeptide transport via ABC system (ala-glu) (EC 3.A.1.5.-), encoded by (1582__SBML_DOThSBML_DOT__peg_._1765 or 1582__SBML_DOThSBML_DOT__peg_._2275 or 1582__SBML_DOThSBML_DOT__peg_._678) or (1582__SBML_DOThSBML_DOT__peg_._1767 or 1582__SBML_DOThSBML_DOT__peg_._2277 or 1582__SBML_DOThSBML_DOT__peg_._681) or (1582__SBML_DOThSBML_DOT__peg_._1766 or 1582__SBML_DOThSBML_DOT__peg_._2274 or 1582__SBML_DOThSBML_DOT__peg_._679) or (1582__SBML_DOThSBML_DOT__peg_._153 or 1582__SBML_DOThSBML_DOT__peg_._1769 or 1582__SBML_DOThSBML_DOT__peg_._1770 or 1582__SBML_DOThSBML_DOT__peg_._2278 or 1582__SBML_DOThSBML_DOT__peg_._2703 or 1582__SBML_DOThSBML_DOT__peg_._2704 or 1582__SBML_DOThSBML_DOT__peg_._3069 or 1582__SBML_DOThSBML_DOT__peg_._962).
- Phosphoenolpyruvate [cytosol] + Salicin [extracellular] <-> Pyruvate [cytosol] + Salicin-6P [cytosol]. salicin transport via PEP:Pyr PTS, encoded by (1582__SBML_DOThSBML_DOT__peg_._1894 or 1582__SBML_DOThSBML_DOT__peg_._44) and (1582__SBML_DOThSBML_DOT__peg_._1894 or 1582__SBML_DOThSBML_DOT__peg_._44) and (1582__SBML_DOThSBML_DOT__peg_._1894 or 1582__SBML_DOThSBML_DOT__peg_._44) and 1582__SBML_DOThSBML_DOT__peg_._2846.
- Phosphoenolpyruvate [cytosol] + GLUM [extracellular] <-> Pyruvate [cytosol] + D-Glucosamine phosphate [cytosol]. D-glucosamine transport via PEP:Pyr PTS, encoded by 1582__SBML_DOThSBML_DOT__peg_._2846.
- Phosphoenolpyruvate [cytosol] + D-Fructose [extracellular] <-> Pyruvate [cytosol] + D-fructose-1-phosphate [cytosol]. D-fructose transport via PEP:Pyr PTS, encoded by (1582__SBML_DOThSBML_DOT__peg_._295 or 1582__SBML_DOThSBML_DOT__peg_._798) and (1582__SBML_DOThSBML_DOT__peg_._295 or 1582__SBML_DOThSBML_DOT__peg_._798) and 1582__SBML_DOThSBML_DOT__peg_._2846 and 1582__SBML_DOThSBML_DOT__peg_._295.
- Phosphoenolpyruvate [cytosol] + D-Mannitol [extracellular] <-> Pyruvate [cytosol] + D-mannitol-1-phosphate [cytosol]. mannitol transport via PEP:Pyr PTS, encoded by 1582__SBML_DOThSBML_DOT__peg_._2846 and 1582__SBML_DOThSBML_DOT__peg_._476 and 1582__SBML_DOThSBML_DOT__peg_._478 and 1582__SBML_DOThSBML_DOT__peg_._478.
- Phosphoenolpyruvate [cytosol] + Maltose [extracellular] <-> Pyruvate [cytosol] + maltose-6-phosphate [cytosol]. maltose transport via PEP:Pyr PTS, encoded by 1582__SBML_DOThSBML_DOT__peg_._2388 and 1582__SBML_DOThSBML_DOT__peg_._2388 and 1582__SBML_DOThSBML_DOT__peg_._2846.
- Phosphoenolpyruvate [cytosol] + Sucrose [extracellular] <-> Pyruvate [cytosol] + 6-Phosphosucrose [cytosol]. sucrose transport via PEP:Pyr PTS, encoded by 1582__SBML_DOThSBML_DOT__peg_._1810 and 1582__SBML_DOThSBML_DOT__peg_._1810 and 1582__SBML_DOThSBML_DOT__peg_._2846.
- Phosphoenolpyruvate [cytosol] + Dulcose [extracellular] <-> Pyruvate [cytosol] + Galactitol 1-phosphate [cytosol]. Galactitol transport via PEP:Pyr PTS, encoded by (1582__SBML_DOThSBML_DOT__peg_._1703 or 1582__SBML_DOThSBML_DOT__peg_._3017) and (1582__SBML_DOThSBML_DOT__peg_._2752 or 1582__SBML_DOThSBML_DOT__peg_._981) and 1582__SBML_DOThSBML_DOT__peg_._2846 and 1582__SBML_DOThSBML_DOT__peg_._980.
- Phosphoenolpyruvate [cytosol] + N-Acetyl-D-glucosamine [extracellular] <-> Pyruvate [cytosol] + N-Acetyl-D-glucosamine 6-phosphate [cytosol]. N-Acetyl-D-glucosamine transport via PEP:Pyr PTS, encoded by 1582__SBML_DOThSBML_DOT__peg_._2846.
- Phosphoenolpyruvate [cytosol] + Ursin [extracellular] <-> Pyruvate [cytosol] + Arbutin-6P [cytosol]. arbutin transport via PEP:Pyr PTS, encoded by (1582__SBML_DOThSBML_DOT__peg_._1894 or 1582__SBML_DOThSBML_DOT__peg_._44) and (1582__SBML_DOThSBML_DOT__peg_._1894 or 1582__SBML_DOThSBML_DOT__peg_._44) and (1582__SBML_DOThSBML_DOT__peg_._1894 or 1582__SBML_DOThSBML_DOT__peg_._44) and 1582__SBML_DOThSBML_DOT__peg_._2846.
- Phosphoenolpyruvate [cytosol] + LACT [extracellular] <-> Pyruvate [cytosol] + Lactose-6-phosphate [cytosol]. Lactose transport via PEP:Pyr PTS, encoded by (1582__SBML_DOThSBML_DOT__peg_._1170 or 1582__SBML_DOThSBML_DOT__peg_._1171 or 1582__SBML_DOThSBML_DOT__peg_._2364) or (1582__SBML_DOThSBML_DOT__peg_._1174 or 1582__SBML_DOThSBML_DOT__peg_._2362) or (1582__SBML_DOThSBML_DOT__peg_._1170 or 1582__SBML_DOThSBML_DOT__peg_._1171 or 1582__SBML_DOThSBML_DOT__peg_._2364).
- Phosphoenolpyruvate [cytosol] + Sorbitol [extracellular] <-> Pyruvate [cytosol] + Sorbitol 6-phosphate [cytosol]. D-sorbitol transport via PEP:Pyr PTS, encoded by 1582__SBML_DOThSBML_DOT__peg_._1993 and 1582__SBML_DOThSBML_DOT__peg_._1995 and 1582__SBML_DOThSBML_DOT__peg_._2846.
- Phosphoenolpyruvate [cytosol] + D-Mannose [extracellular] <-> Pyruvate [cytosol] + D-mannose-6-phosphate [cytosol]. D-mannose transport via PEP:Pyr PTS, encoded by 1582__SBML_DOThSBML_DOT__peg_._2667 or ((1582__SBML_DOThSBML_DOT__peg_._2060 or 1582__SBML_DOThSBML_DOT__peg_._2665) and (1582__SBML_DOThSBML_DOT__peg_._2060 or 1582__SBML_DOThSBML_DOT__peg_._2665) and 1582__SBML_DOThSBML_DOT__peg_._2666 and 1582__SBML_DOThSBML_DOT__peg_._2846).
- D-Glucose [extracellular] + Phosphoenolpyruvate [cytosol] <-> Pyruvate [cytosol] + D-glucose-6-phosphate [cytosol]. D-glucose transport via PEP:Pyr PTS, encoded by 1582__SBML_DOThSBML_DOT__peg_._2846 or (1582__SBML_DOThSBML_DOT__peg_._2388 and 1582__SBML_DOThSBML_DOT__peg_._2388).
- Phosphoenolpyruvate [cytosol] + TRHL [extracellular] <-> Pyruvate [cytosol] + Trehalose 6-phosphate [cytosol]. trehalose transport via PEP:Pyr PTS, encoded by 1582__SBML_DOThSBML_DOT__peg_._1129 and 1582__SBML_DOThSBML_DOT__peg_._1129 and 1582__SBML_DOThSBML_DOT__peg_._2846.
- Phosphoenolpyruvate [cytosol] + CELB [extracellular] <-> Pyruvate [cytosol] + cellobiose 6-phoshate [cytosol]. cellobiose transport via PEP:Pyr PTS, encoded by ((1582__SBML_DOThSBML_DOT__peg_._1778 or 1582__SBML_DOThSBML_DOT__peg_._2679 or 1582__SBML_DOThSBML_DOT__peg_._918 or 1582__SBML_DOThSBML_DOT__peg_._985) and (1582__SBML_DOThSBML_DOT__peg_._1782 or 1582__SBML_DOThSBML_DOT__peg_._2682 or 1582__SBML_DOThSBML_DOT__peg_._920 or 1582__SBML_DOThSBML_DOT__peg_._991)) or (1582__SBML_DOThSBML_DOT__peg_._1951 or 1582__SBML_DOThSBML_DOT__peg_._2680 or 1582__SBML_DOThSBML_DOT__peg_._917 or 1582__SBML_DOThSBML_DOT__peg_._986).
- H2O [cytosol] + ATP [cytosol] + Cd2+ [cytosol] -> ADP [cytosol] + Phosphate [cytosol] + H+ [cytosol] + Cd2+ [extracellular]. Cadmium-translocating P-type ATPase (EC 3.6.3.3, 3.6.3.46, 3.A.3.-.-), encoded by 1582__SBML_DOThSBML_DOT__peg_._1525 or 1582__SBML_DOThSBML_DOT__peg_._1627 or 1582__SBML_DOThSBML_DOT__peg_._2864.
- H2O [cytosol] + ATP [cytosol] + Glycerol-3-phosphate [extracellular] -> ADP [cytosol] + Phosphate [cytosol] + H+ [cytosol] + Glycerol-3-phosphate [cytosol]. ATP phosphohydrolase (glycerol-3-phosphate-importing) (EC 3.6.3.20, 7.6.2.j), encoded by 1582__SBML_DOThSBML_DOT__peg_._2735 or 1582__SBML_DOThSBML_DOT__peg_._2737 or 1582__SBML_DOThSBML_DOT__peg_._2736.
- H2O [cytosol] -> H2O [extracellular]. H2Ot5, no gene assigned.
- H2O [cytosol] + ATP [cytosol] + Cys-Gly [extracellular] -> ADP [cytosol] + Phosphate [cytosol] + H+ [cytosol] + Cys-Gly [cytosol]. oligopeptide-transporting ATPase (EC 3.6.3.23, 3.A.1.5.-), encoded by (1582__SBML_DOThSBML_DOT__peg_._1765 or 1582__SBML_DOThSBML_DOT__peg_._2275 or 1582__SBML_DOThSBML_DOT__peg_._678) or (1582__SBML_DOThSBML_DOT__peg_._1767 or 1582__SBML_DOThSBML_DOT__peg_._2277 or 1582__SBML_DOThSBML_DOT__peg_._681) or (1582__SBML_DOThSBML_DOT__peg_._1766 or 1582__SBML_DOThSBML_DOT__peg_._2274 or 1582__SBML_DOThSBML_DOT__peg_._679) or (1582__SBML_DOThSBML_DOT__peg_._153 or 1582__SBML_DOThSBML_DOT__peg_._1769 or 1582__SBML_DOThSBML_DOT__peg_._1770 or 1582__SBML_DOThSBML_DOT__peg_._2278 or 1582__SBML_DOThSBML_DOT__peg_._2703 or 1582__SBML_DOThSBML_DOT__peg_._2704 or 1582__SBML_DOThSBML_DOT__peg_._3069 or 1582__SBML_DOThSBML_DOT__peg_._962).
- H+ [extracellular] + GLCN [extracellular] <-> H+ [cytosol] + GLCN [cytosol]. D-gluconate transport via proton symport, reversible, encoded by 1582__SBML_DOThSBML_DOT__peg_._3107.
- NH3 [extracellular] <-> NH3 [cytosol]. Ammonia transport via diffusion, encoded by 1582__SBML_DOThSBML_DOT__peg_._1154.
- H2O [cytosol] + ATP [cytosol] + hexanesulfonate [extracellular] -> ADP [cytosol] + Phosphate [cytosol] + H+ [cytosol] + hexanesulfonate [cytosol]. hexanesulfonate transport via ABC system, encoded by 1582__SBML_DOThSBML_DOT__peg_._768.
- H2O [cytosol] + ATP [cytosol] + Fe2+ [extracellular] -> ADP [cytosol] + Phosphate [cytosol] + H+ [cytosol] + Fe2+ [cytosol]. iron (II) transport via ABC system, encoded by 1582__SBML_DOThSBML_DOT__peg_._2786.
- H2O [cytosol] + ATP [cytosol] + Gly-Met [extracellular] -> ADP [cytosol] + Phosphate [cytosol] + H+ [cytosol] + Gly-Met [cytosol]. oligopeptide-transporting ATPase (EC 3.6.3.23, 3.A.1.5.-), encoded by (1582__SBML_DOThSBML_DOT__peg_._1765 or 1582__SBML_DOThSBML_DOT__peg_._2275 or 1582__SBML_DOThSBML_DOT__peg_._678) or (1582__SBML_DOThSBML_DOT__peg_._1767 or 1582__SBML_DOThSBML_DOT__peg_._2277 or 1582__SBML_DOThSBML_DOT__peg_._681) or (1582__SBML_DOThSBML_DOT__peg_._1766 or 1582__SBML_DOThSBML_DOT__peg_._2274 or 1582__SBML_DOThSBML_DOT__peg_._679) or (1582__SBML_DOThSBML_DOT__peg_._153 or 1582__SBML_DOThSBML_DOT__peg_._1769 or 1582__SBML_DOThSBML_DOT__peg_._1770 or 1582__SBML_DOThSBML_DOT__peg_._2278 or 1582__SBML_DOThSBML_DOT__peg_._2703 or 1582__SBML_DOThSBML_DOT__peg_._2704 or 1582__SBML_DOThSBML_DOT__peg_._3069 or 1582__SBML_DOThSBML_DOT__peg_._962).
- H2O [cytosol] + ATP [cytosol] + Phosphate [extracellular] <-> ADP [cytosol] + 2 Phosphate [cytosol] + H+ [cytosol]. phosphate-transporting ATPase (EC 3.6.3.27, 3.A.1.7.-, 7.3.2.1), encoded by (1582__SBML_DOThSBML_DOT__peg_._226 or 1582__SBML_DOThSBML_DOT__peg_._2572) and (1582__SBML_DOThSBML_DOT__peg_._2568 or 1582__SBML_DOThSBML_DOT__peg_._2569) and 1582__SBML_DOThSBML_DOT__peg_._2570 and 1582__SBML_DOThSBML_DOT__peg_._2571.
- H2O [cytosol] + ATP [cytosol] + L-Methionine [extracellular] -> ADP [cytosol] + Phosphate [cytosol] + L-Methionine [cytosol] + H+ [cytosol]. nonpolar-amino-acid-transporting ATPase (EC 3.6.3.22), encoded by (1582__SBML_DOThSBML_DOT__peg_._122 or 1582__SBML_DOThSBML_DOT__peg_._125 or 1582__SBML_DOThSBML_DOT__peg_._493 or 1582__SBML_DOThSBML_DOT__peg_._829) and 1582__SBML_DOThSBML_DOT__peg_._127.
- 0.5 O2 [cytosol] + 2.5 H+ [cytosol] + Ubiquinol-8 [cytosol] -> H2O [cytosol] + 2.5 H+ [extracellular] + Ubiquinone-8 [cytosol]. cytochrome oxidase bo3 (ubiquinol-8: 2.5 protons), encoded by (1582__SBML_DOThSBML_DOT__peg_._1908 or 1582__SBML_DOThSBML_DOT__peg_._535 or 1582__SBML_DOThSBML_DOT__peg_._536) and (1582__SBML_DOThSBML_DOT__peg_._1909 or 1582__SBML_DOThSBML_DOT__peg_._535 or 1582__SBML_DOThSBML_DOT__peg_._536).
- H2O [cytosol] + ATP [cytosol] + Choline sulfate [extracellular] -> ADP [cytosol] + Phosphate [cytosol] + H+ [cytosol] + Choline sulfate [cytosol]. Choline ABC transport, encoded by 1582__SBML_DOThSBML_DOT__peg_._1626.
- H2O [cytosol] + ATP [cytosol] + Zn2+ [extracellular] -> ADP [cytosol] + Phosphate [cytosol] + Zn2+ [cytosol] + H+ [cytosol]. zinc transport via ABC system (EC 3.A.1.15.-, 7.2.2.s), encoded by 1582__SBML_DOThSBML_DOT__peg_._3099.
- H2O [cytosol] + ATP [cytosol] + Choline [extracellular] -> ADP [cytosol] + Phosphate [cytosol] + H+ [cytosol] + Choline [cytosol]. choline transport via ABC system, encoded by 1582__SBML_DOThSBML_DOT__peg_._1626.
- H2O [cytosol] + ATP [cytosol] + ala-L-asp-L [extracellular] -> ADP [cytosol] + Phosphate [cytosol] + H+ [cytosol] + ala-L-asp-L [cytosol]. oligopeptide-transporting ATPase (EC 3.6.3.23, 3.A.1.5.-), encoded by (1582__SBML_DOThSBML_DOT__peg_._1765 or 1582__SBML_DOThSBML_DOT__peg_._2275 or 1582__SBML_DOThSBML_DOT__peg_._678) or (1582__SBML_DOThSBML_DOT__peg_._1767 or 1582__SBML_DOThSBML_DOT__peg_._2277 or 1582__SBML_DOThSBML_DOT__peg_._681) or (1582__SBML_DOThSBML_DOT__peg_._1766 or 1582__SBML_DOThSBML_DOT__peg_._2274 or 1582__SBML_DOThSBML_DOT__peg_._679) or (1582__SBML_DOThSBML_DOT__peg_._153 or 1582__SBML_DOThSBML_DOT__peg_._1769 or 1582__SBML_DOThSBML_DOT__peg_._1770 or 1582__SBML_DOThSBML_DOT__peg_._2278 or 1582__SBML_DOThSBML_DOT__peg_._2703 or 1582__SBML_DOThSBML_DOT__peg_._2704 or 1582__SBML_DOThSBML_DOT__peg_._3069 or 1582__SBML_DOThSBML_DOT__peg_._962).
- H+ [extracellular] + Melibiose [extracellular] <-> H+ [cytosol] + Melibiose [cytosol]. melibiose transport in via symport, encoded by 1582__SBML_DOThSBML_DOT__peg_._2792.
- H2O [cytosol] + ATP [cytosol] + ethanesulfonate [extracellular] -> ADP [cytosol] + Phosphate [cytosol] + H+ [cytosol] + ethanesulfonate [cytosol]. ethanesulfonate transport via ABC system, encoded by 1582__SBML_DOThSBML_DOT__peg_._768.
- H2O [cytosol] + ATP [cytosol] + Taurine [extracellular] -> ADP [cytosol] + Phosphate [cytosol] + H+ [cytosol] + Taurine [cytosol]. ATP phosphohydrolase (taurine-importing) (EC 3.6.3.36, 3.A.1.17.-), encoded by 1582__SBML_DOThSBML_DOT__peg_._768 or 1582__SBML_DOThSBML_DOT__peg_._932.
- H2O [cytosol] + ATP [cytosol] + Gly-Phe [extracellular] -> ADP [cytosol] + Phosphate [cytosol] + H+ [cytosol] + Gly-Phe [cytosol]. Gly-Phe ABC transporters (EC 3.A.1.5.-), encoded by (1582__SBML_DOThSBML_DOT__peg_._1765 or 1582__SBML_DOThSBML_DOT__peg_._2275 or 1582__SBML_DOThSBML_DOT__peg_._678) or (1582__SBML_DOThSBML_DOT__peg_._1767 or 1582__SBML_DOThSBML_DOT__peg_._2277 or 1582__SBML_DOThSBML_DOT__peg_._681) or (1582__SBML_DOThSBML_DOT__peg_._1766 or 1582__SBML_DOThSBML_DOT__peg_._2274 or 1582__SBML_DOThSBML_DOT__peg_._679) or (1582__SBML_DOThSBML_DOT__peg_._153 or 1582__SBML_DOThSBML_DOT__peg_._1769 or 1582__SBML_DOThSBML_DOT__peg_._1770 or 1582__SBML_DOThSBML_DOT__peg_._2278 or 1582__SBML_DOThSBML_DOT__peg_._2703 or 1582__SBML_DOThSBML_DOT__peg_._2704 or 1582__SBML_DOThSBML_DOT__peg_._3069 or 1582__SBML_DOThSBML_DOT__peg_._962).
- H+ [extracellular] + D-Serine [extracellular] <-> H+ [cytosol] + D-Serine [cytosol]. D-serine transport via proton symport (EC 2.A.3.1.-), encoded by 1582__SBML_DOThSBML_DOT__peg_._2476.
- L-Serine [extracellular] + H+ [extracellular] <-> L-Serine [cytosol] + H+ [cytosol]. SERt2 (EC 2.A.42.-.-), encoded by 1582__SBML_DOThSBML_DOT__peg_._2476.
- H+ [extracellular] + Xylose [extracellular] <-> H+ [cytosol] + Xylose [cytosol]. D-xylose transport in via proton symport, encoded by 1582__SBML_DOThSBML_DOT__peg_._1099.
- H2O [cytosol] + ATP [cytosol] + D-Methionine [extracellular] -> ADP [cytosol] + Phosphate [cytosol] + H+ [cytosol] + D-Methionine [cytosol]. D-methionine transport via ABC system (EC 7.4.2.j), encoded by (1582__SBML_DOThSBML_DOT__peg_._122 or 1582__SBML_DOThSBML_DOT__peg_._125 or 1582__SBML_DOThSBML_DOT__peg_._493 or 1582__SBML_DOThSBML_DOT__peg_._829) and 1582__SBML_DOThSBML_DOT__peg_._127.
- H2O [cytosol] + ATP [cytosol] + Butyro-betaine [extracellular] -> ADP [cytosol] + Phosphate [cytosol] + H+ [cytosol] + Butyro-betaine [cytosol]. Butyro-betaine ABC transport, encoded by (1582__SBML_DOThSBML_DOT__peg_._1565 or 1582__SBML_DOThSBML_DOT__peg_._1856) and (1582__SBML_DOThSBML_DOT__peg_._1565 or 1582__SBML_DOThSBML_DOT__peg_._1857) and (1582__SBML_DOThSBML_DOT__peg_._1566 or 1582__SBML_DOThSBML_DOT__peg_._1858).
- H2O [cytosol] + ATP [cytosol] + Gly-Cys [extracellular] -> ADP [cytosol] + Phosphate [cytosol] + H+ [cytosol] + Gly-Cys [cytosol]. Gly-Cys ABC transporters (EC 3.A.1.5.-), encoded by (1582__SBML_DOThSBML_DOT__peg_._1765 or 1582__SBML_DOThSBML_DOT__peg_._2275 or 1582__SBML_DOThSBML_DOT__peg_._678) or (1582__SBML_DOThSBML_DOT__peg_._1767 or 1582__SBML_DOThSBML_DOT__peg_._2277 or 1582__SBML_DOThSBML_DOT__peg_._681) or (1582__SBML_DOThSBML_DOT__peg_._1766 or 1582__SBML_DOThSBML_DOT__peg_._2274 or 1582__SBML_DOThSBML_DOT__peg_._679) or (1582__SBML_DOThSBML_DOT__peg_._153 or 1582__SBML_DOThSBML_DOT__peg_._1769 or 1582__SBML_DOThSBML_DOT__peg_._1770 or 1582__SBML_DOThSBML_DOT__peg_._2278 or 1582__SBML_DOThSBML_DOT__peg_._2703 or 1582__SBML_DOThSBML_DOT__peg_._2704 or 1582__SBML_DOThSBML_DOT__peg_._3069 or 1582__SBML_DOThSBML_DOT__peg_._962).
- H+ [extracellular] + XAN [extracellular] <-> H+ [cytosol] + XAN [cytosol]. Xanthine ion-coupled transport (EC 2.A.40.-.-), encoded by 1582__SBML_DOThSBML_DOT__peg_._59.
- H2O [cytosol] + ATP [cytosol] + Gly-Gln [extracellular] -> ADP [cytosol] + Phosphate [cytosol] + H+ [cytosol] + Gly-Gln [cytosol]. oligopeptide-transporting ATPase (EC 3.6.3.23, 3.A.1.5.-), encoded by (1582__SBML_DOThSBML_DOT__peg_._1765 or 1582__SBML_DOThSBML_DOT__peg_._2275 or 1582__SBML_DOThSBML_DOT__peg_._678) or (1582__SBML_DOThSBML_DOT__peg_._1767 or 1582__SBML_DOThSBML_DOT__peg_._2277 or 1582__SBML_DOThSBML_DOT__peg_._681) or (1582__SBML_DOThSBML_DOT__peg_._1766 or 1582__SBML_DOThSBML_DOT__peg_._2274 or 1582__SBML_DOThSBML_DOT__peg_._679) or (1582__SBML_DOThSBML_DOT__peg_._153 or 1582__SBML_DOThSBML_DOT__peg_._1769 or 1582__SBML_DOThSBML_DOT__peg_._1770 or 1582__SBML_DOThSBML_DOT__peg_._2278 or 1582__SBML_DOThSBML_DOT__peg_._2703 or 1582__SBML_DOThSBML_DOT__peg_._2704 or 1582__SBML_DOThSBML_DOT__peg_._3069 or 1582__SBML_DOThSBML_DOT__peg_._962).
- H+ [extracellular] + Riboflavin [extracellular] <-> H+ [cytosol] + Riboflavin [cytosol]. riboflavin transport in via proton symport, encoded by 1582__SBML_DOThSBML_DOT__peg_._320.